A KEGG organism pathway
Organism: Thermodesulfovibrio autotrophicus (Prokaryotes > Bacteria > Nitrospirota > Thermodesulfovibrio)
Genes are placed on KEGG's reference pathway by orthology. The organism may not use every step.

[Reaction sequence 1]
(1) Pyruvate => (S)-2-Acetolactate. (S)-2-Acetolactate + CO2 <=> 2 Pyruvate (R00226, EC 2.2.1.6). Catalysed by acetolactate synthase I/II/III large subunit: ilvB (V4D30_00590); acetolactate synthase I/III small subunit: ilvN (V4D30_00585).
(2) (S)-2-Acetolactate <=> 3-Hydroxy-3-methyl-2-oxobutanoic acid (R05071, EC 1.1.1.86). Catalysed by ketol-acid reductoisomerase: ilvC (V4D30_01875).
(3) 3-Hydroxy-3-methyl-2-oxobutanoic acid => (R)-2,3-Dihydroxy-3-methylbutanoate. (R)-2,3-Dihydroxy-3-methylbutanoate + NADP+ <=> 3-Hydroxy-3-methyl-2-oxobutanoic acid + NADPH + H+ (R04440, EC 1.1.1.86). Catalysed by ketol-acid reductoisomerase: ilvC.
  Alternative to steps 2-3: (S)-2-Acetolactate => (R)-2,3-Dihydroxy-3-methylbutanoate. (R)-2,3-Dihydroxy-3-methylbutanoate + NADP+ <=> (S)-2-Acetolactate + NADPH + H+ (R04439, EC 1.1.1.86). Catalysed by ketol-acid reductoisomerase: ilvC.
(4) (R)-2,3-Dihydroxy-3-methylbutanoate => 3-Methyl-2-oxobutanoic acid. (R)-2,3-Dihydroxy-3-methylbutanoate <=> 3-Methyl-2-oxobutanoic acid + H2O (R04441, EC 4.2.1.9). Catalysed by dihydroxy-acid dehydratase: ilvD (V4D30_03935).
(5) 3-Methyl-2-oxobutanoic acid <=> L-Valine. L-Valine + 2-Oxoglutarate <=> 3-Methyl-2-oxobutanoic acid + L-Glutamate (R01214, EC 2.6.1.42). Catalysed by branched-chain amino acid aminotransferase: V4D30_02705.
(6) New starting compound: 2-Oxobutanoate => (S)-2-Aceto-2-hydroxybutanoate. Pyruvate + 2-Oxobutanoate <=> (S)-2-Aceto-2-hydroxybutanoate + CO2 (R08648, EC 2.2.1.6). Catalysed by acetolactate synthase I/II/III large subunit: ilvB; acetolactate synthase I/III small subunit: ilvN.
(7) (S)-2-Aceto-2-hydroxybutanoate <=> (R)-3-Hydroxy-3-methyl-2-oxopentanoate (R05069, EC 1.1.1.86). Catalysed by ketol-acid reductoisomerase: ilvC.
(8) (R)-3-Hydroxy-3-methyl-2-oxopentanoate => (R)-2,3-Dihydroxy-3-methylpentanoate. (R)-2,3-Dihydroxy-3-methylpentanoate + NADP+ <=> (R)-3-Hydroxy-3-methyl-2-oxopentanoate + NADPH + H+ (R05068, EC 1.1.1.86). Catalysed by ketol-acid reductoisomerase: ilvC.
(9) (R)-2,3-Dihydroxy-3-methylpentanoate => (S)-3-Methyl-2-oxopentanoic acid. (R)-2,3-Dihydroxy-3-methylpentanoate <=> (S)-3-Methyl-2-oxopentanoic acid + H2O (R05070, EC 4.2.1.9). Catalysed by dihydroxy-acid dehydratase: ilvD.
(10) (S)-3-Methyl-2-oxopentanoic acid <=> L-Isoleucine. L-Isoleucine + 2-Oxoglutarate <=> (S)-3-Methyl-2-oxopentanoic acid + L-Glutamate (R02199, EC 2.6.1.42). Catalysed by branched-chain amino acid aminotransferase: V4D30_02705.

[Reaction sequence 2]
(1) L-Aspartate => 4-Phospho-L-aspartate. ATP + L-Aspartate <=> ADP + 4-Phospho-L-aspartate (R00480, EC 2.7.2.4). Catalysed by aspartate kinase: V4D30_08910.
(2) 4-Phospho-L-aspartate => L-Aspartate 4-semialdehyde. L-Aspartate 4-semialdehyde + Orthophosphate + NADP+ <=> 4-Phospho-L-aspartate + NADPH + H+ (R02291, EC 1.2.1.11). Catalysed by aspartate-semialdehyde dehydrogenase: V4D30_08310.
(3) L-Aspartate 4-semialdehyde => (2S,4S)-4-Hydroxy-2,3,4,5-tetrahydrodipicolinate. L-Aspartate 4-semialdehyde + Pyruvate <=> (2S,4S)-4-Hydroxy-2,3,4,5-tetrahydrodipicolinate + H2O (R10147, EC 4.3.3.7). Catalysed by 4-hydroxy-tetrahydrodipicolinate synthase: dapA (V4D30_04400).
(4) (2S,4S)-4-Hydroxy-2,3,4,5-tetrahydrodipicolinate => 2,3,4,5-Tetrahydrodipicolinate. 2,3,4,5-Tetrahydrodipicolinate + NAD+ + H2O <=> (2S,4S)-4-Hydroxy-2,3,4,5-tetrahydrodipicolinate + NADH + H+ (R04198, EC 1.17.1.8). Catalysed by 4-hydroxy-tetrahydrodipicolinate reductase: dapB (V4D30_05350). Alternatively: 2,3,4,5-Tetrahydrodipicolinate + NADP+ + H2O <=> (2S,4S)-4-Hydroxy-2,3,4,5-tetrahydrodipicolinate + NADPH + H+ (R04199, EC 1.17.1.8). Catalysed by 4-hydroxy-tetrahydrodipicolinate reductase: dapB.
(5) 2,3,4,5-Tetrahydrodipicolinate => LL-2,6-Diaminoheptanedioate. LL-2,6-Diaminoheptanedioate + 2-Oxoglutarate <=> 2,3,4,5-Tetrahydrodipicolinate + L-Glutamate + H2O (R07613, EC 2.6.1.83). Catalysed by LL-diaminopimelate aminotransferase: V4D30_07965.
(6) LL-2,6-Diaminoheptanedioate <=> meso-2,6-Diaminoheptanedioate (R02735, EC 5.1.1.7). Catalysed by diaminopimelate epimerase: dapF (V4D30_02780).
(7) meso-2,6-Diaminoheptanedioate => L-Lysine. meso-2,6-Diaminoheptanedioate <=> L-Lysine + CO2 (R00451, EC 4.1.1.20). Catalysed by diaminopimelate decarboxylase: lysA (V4D30_02785).

[Reaction sequence 3]
(1) Phosphoenolpyruvate + D-Erythrose 4-phosphate => 2-Dehydro-3-deoxy-D-arabino-heptonate 7-phosphate. Phosphoenolpyruvate + D-Erythrose 4-phosphate + H2O <=> 2-Dehydro-3-deoxy-D-arabino-heptonate 7-phosphate + Orthophosphate (R01826, EC 2.5.1.54). Catalysed by 3-deoxy-7-phosphoheptulonate synthase: aroF (V4D30_05015), aroF (V4D30_09275).
(2) 2-Dehydro-3-deoxy-D-arabino-heptonate 7-phosphate => 3-Dehydroquinate. 2-Dehydro-3-deoxy-D-arabino-heptonate 7-phosphate <=> 3-Dehydroquinate + Orthophosphate (R03083, EC 4.2.3.4). Catalysed by 3-dehydroquinate synthase: aroB (V4D30_07450).
(3) 3-Dehydroquinate => 3-Dehydroshikimate. 3-Dehydroquinate <=> 3-Dehydroshikimate + H2O (R03084, EC 4.2.1.10). Catalysed by 3-dehydroquinate dehydratase I: aroD (V4D30_07820).
(4) 3-Dehydroshikimate => Shikimate. Shikimate + NADP+ <=> 3-Dehydroshikimate + NADPH + H+ (R02413, EC 1.1.1.25). Catalysed by shikimate dehydrogenase: aroE (V4D30_09605).
(5) Shikimate => Shikimate 3-phosphate. ATP + Shikimate <=> ADP + Shikimate 3-phosphate (R02412, EC 2.7.1.71). Catalysed by shikimate kinase: V4D30_07455.
(6) Shikimate 3-phosphate => 5-O-(1-Carboxyvinyl)-3-phosphoshikimate. Phosphoenolpyruvate + Shikimate 3-phosphate <=> Orthophosphate + 5-O-(1-Carboxyvinyl)-3-phosphoshikimate (R03460, EC 2.5.1.19). Catalysed by 3-phosphoshikimate 1-carboxyvinyltransferase: aroA (V4D30_09240).
(7) 5-O-(1-Carboxyvinyl)-3-phosphoshikimate => Chorismate. 5-O-(1-Carboxyvinyl)-3-phosphoshikimate <=> Chorismate + Orthophosphate (R01714, EC 4.2.3.5). Catalysed by chorismate synthase: aroC (V4D30_03710).

[Reaction sequence 4]
(1) Chorismate => Anthranilate. Chorismate + Ammonia <=> Anthranilate + Pyruvate + H2O (R00985, EC 4.1.3.27). Catalysed by anthranilate synthase component I: trpE (V4D30_05825); anthranilate synthase component II: V4D30_05820. Alternatively: Chorismate + L-Glutamine <=> Anthranilate + Pyruvate + L-Glutamate (R00986, EC 4.1.3.27). Catalysed by anthranilate synthase component I: trpE; anthranilate synthase component II: V4D30_05820.
(2) Anthranilate => N-(5-Phospho-D-ribosyl)anthranilate. N-(5-Phospho-D-ribosyl)anthranilate + Diphosphate <=> Anthranilate + 5-Phospho-alpha-D-ribose 1-diphosphate (R01073, EC 2.4.2.18). Catalysed by anthranilate phosphoribosyltransferase: trpD (V4D30_05815).
(3) N-(5-Phospho-D-ribosyl)anthranilate <=> 1-(2-Carboxyphenylamino)-1-deoxy-D-ribulose 5-phosphate (R03509, EC 5.3.1.24). Catalysed by phosphoribosylanthranilate isomerase: V4D30_01585, V4D30_03560.
(4) 1-(2-Carboxyphenylamino)-1-deoxy-D-ribulose 5-phosphate => Indoleglycerol phosphate. 1-(2-Carboxyphenylamino)-1-deoxy-D-ribulose 5-phosphate <=> Indoleglycerol phosphate + CO2 + H2O (R03508, EC 4.1.1.48). Catalysed by indole-3-glycerol phosphate synthase: trpC (V4D30_08015).
(5) Indoleglycerol phosphate => L-Tryptophan. L-Serine + Indoleglycerol phosphate <=> L-Tryptophan + D-Glyceraldehyde 3-phosphate + H2O (R02722, EC 4.2.1.20). Catalysed by tryptophan synthase alpha chain: trpA (V4D30_09775); tryptophan synthase beta chain: trpB (V4D30_09770); tryptophan synthase beta chain: V4D30_08535.

[Reaction sequence 5]
(1) Glycerone phosphate <=> D-Glyceraldehyde 3-phosphate. D-Glyceraldehyde 3-phosphate <=> Glycerone phosphate (R01015, EC 5.3.1.1). Catalysed by triosephosphate isomerase (TIM): tpiA (V4D30_02750).
(2) D-Glyceraldehyde 3-phosphate <=> 3-Phospho-D-glyceroyl phosphate. D-Glyceraldehyde 3-phosphate + Orthophosphate + NAD+ <=> 3-Phospho-D-glyceroyl phosphate + NADH + H+ (R01061, EC 1.2.1.12). Catalysed by glyceraldehyde 3-phosphate dehydrogenase (phosphorylating): V4D30_02120, gap (V4D30_03115), gap (V4D30_06855).
(3) 3-Phospho-D-glyceroyl phosphate <=> 3-Phospho-D-glycerate. ATP + 3-Phospho-D-glycerate <=> ADP + 3-Phospho-D-glyceroyl phosphate (R01512, EC 2.7.2.3). Catalysed by phosphoglycerate kinase: V4D30_03110, V4D30_06860.
(4) 3-Phospho-D-glycerate <=> 2-Phospho-D-glycerate. 2-Phospho-D-glycerate <=> 3-Phospho-D-glycerate (R01518, EC 5.4.2.12). Catalysed by 2,3-bisphosphoglycerate-independent phosphoglycerate mutase: V4D30_05295, V4D30_08420.
(5) 2-Phospho-D-glycerate <=> Phosphoenolpyruvate. 2-Phospho-D-glycerate <=> Phosphoenolpyruvate + H2O (R00658, EC 4.2.1.11). Catalysed by enolase 1/2/3: eno (V4D30_03305).
(6) Phosphoenolpyruvate => Pyruvate. ATP + Pyruvate <=> ADP + Phosphoenolpyruvate (R00200, EC 2.7.1.40). Catalysed by pyruvate kinase: pyk (V4D30_00175), pyk (V4D30_03090).

[Reaction sequence 6]
(1) L-Glutamate => N-Acetyl-L-glutamate. Acetyl-CoA + L-Glutamate <=> CoA + N-Acetyl-L-glutamate (R00259, EC 2.3.1.1). Catalysed by amino-acid N-acetyltransferase: V4D30_03040; glutamate N-acetyltransferase / amino-acid N-acetyltransferase: argJ (V4D30_08915).
(2) N-Acetyl-L-glutamate => N-Acetyl-L-glutamate 5-phosphate. ATP + N-Acetyl-L-glutamate <=> ADP + N-Acetyl-L-glutamate 5-phosphate (R02649, EC 2.7.2.8). Catalysed by acetylglutamate kinase: argB (V4D30_00650).
(3) N-Acetyl-L-glutamate 5-phosphate => N-Acetyl-L-glutamate 5-semialdehyde. N-Acetyl-L-glutamate 5-semialdehyde + Orthophosphate + NADP+ <=> N-Acetyl-L-glutamate 5-phosphate + NADPH + H+ (R03443, EC 1.2.1.38). Catalysed by N-acetyl-gamma-glutamyl-phosphate reductase: argC (V4D30_09525).
(4) N-Acetyl-L-glutamate 5-semialdehyde => N-Acetylornithine. N-Acetylornithine + 2-Oxoglutarate <=> N-Acetyl-L-glutamate 5-semialdehyde + L-Glutamate (R02283, EC 2.6.1.11). Catalysed by acetylornithine/N-succinyldiaminopimelate aminotransferase: V4D30_00215.
(5) N-Acetylornithine => L-Ornithine. N-Acetylornithine + L-Glutamate <=> L-Ornithine + N-Acetyl-L-glutamate (R02282, EC 2.3.1.35). Catalysed by glutamate N-acetyltransferase / amino-acid N-acetyltransferase: argJ.

[Reaction sequence 7]
(1) D-Fructose 6-phosphate + D-Glyceraldehyde 3-phosphate <=> D-Erythrose 4-phosphate + D-Xylulose 5-phosphate (R01067, EC 2.2.1.1). Catalysed by transketolase: V4D30_02665, V4D30_03120, V4D30_03125, V4D30_05540, V4D30_05545.
(2) D-Erythrose 4-phosphate + D-Fructose 6-phosphate <=> Sedoheptulose 7-phosphate + D-Glyceraldehyde 3-phosphate. Sedoheptulose 7-phosphate + D-Glyceraldehyde 3-phosphate <=> D-Erythrose 4-phosphate + D-Fructose 6-phosphate (R08575, EC 2.2.1.2). Catalysed by transaldolase: fsa (V4D30_03140), fsa (V4D30_06675).
(3) Sedoheptulose 7-phosphate + D-Glyceraldehyde 3-phosphate <=> D-Ribose 5-phosphate + D-Xylulose 5-phosphate (R01641, EC 2.2.1.1). Catalysed by transketolase: V4D30_02665, V4D30_03120, V4D30_03125, V4D30_05540, V4D30_05545.
(4) D-Xylulose 5-phosphate <=> D-Ribulose 5-phosphate. D-Ribulose 5-phosphate <=> D-Xylulose 5-phosphate (R01529, EC 5.1.3.1). Catalysed by ribulose-phosphate 3-epimerase: rpe (V4D30_03080), rpe (V4D30_08710).
(5) D-Ribulose 5-phosphate <=> D-Ribose 5-phosphate. D-Ribose 5-phosphate <=> D-Ribulose 5-phosphate (R01056, EC 5.3.1.6). Catalysed by ribose 5-phosphate isomerase B: rpiB (V4D30_03105), rpiB (V4D30_09950).

[Reaction sequence 8]
(1) L-Glutamate => L-Glutamyl 5-phosphate. ATP + L-Glutamate <=> ADP + L-Glutamyl 5-phosphate (R00239, EC 2.7.2.11). Catalysed by glutamate 5-kinase: proB (V4D30_05180).
(2) L-Glutamyl 5-phosphate => L-Glutamate 5-semialdehyde. L-Glutamate 5-semialdehyde + Orthophosphate + NADP+ <=> L-Glutamyl 5-phosphate + NADPH + H+ (R03313, EC 1.2.1.41). Catalysed by glutamate-5-semialdehyde dehydrogenase: V4D30_03460.
(3) L-Glutamate 5-semialdehyde => (S)-1-Pyrroline-5-carboxylate. L-Glutamate 5-semialdehyde <=> (S)-1-Pyrroline-5-carboxylate + H2O (R03314). Non-enzymatic.
(4) (S)-1-Pyrroline-5-carboxylate => L-Proline. L-Proline + NADP+ <=> (S)-1-Pyrroline-5-carboxylate + NADPH + H+ (R01251, EC 1.5.1.2). Catalysed by pyrroline-5-carboxylate reductase: proC (V4D30_07730).

[Reaction sequence 9]
(1) Carbamoyl phosphate + L-Ornithine => L-Citrulline. Carbamoyl phosphate + L-Ornithine <=> Orthophosphate + L-Citrulline (R01398, EC 2.1.3.3). Catalysed by ornithine carbamoyltransferase: argF (V4D30_00220).
(2) L-Citrulline + L-Aspartate => N-(L-Arginino)succinate. ATP + L-Citrulline + L-Aspartate <=> AMP + Diphosphate + N-(L-Arginino)succinate (R01954, EC 6.3.4.5). Catalysed by argininosuccinate synthase: V4D30_02945.
(3) N-(L-Arginino)succinate => L-Arginine + Fumarate. N-(L-Arginino)succinate <=> Fumarate + L-Arginine (R01086, EC 4.3.2.1). Catalysed by argininosuccinate lyase: argH (V4D30_09815).

[Reaction sequence 10 (genes listed for only part of it)]
(1) Oxaloacetate + Acetyl-CoA => Citrate. Citrate + CoA <=> Acetyl-CoA + H2O + Oxaloacetate (R00351, EC 2.3.3.3). Catalysed by citrate (Re)-synthase: V4D30_00580.
(2) Citrate => Isocitrate. Reaction R01325 then R01900 or R01324. No gene is listed for this step.
(3) Isocitrate => 2-Oxoglutarate. Isocitrate + NAD+ <=> 2-Oxoglutarate + CO2 + NADH + H+ (R00709, EC 1.1.1.41). Catalysed by isocitrate dehydrogenase (NAD+): V4D30_00575.

[Reaction sequence 11 (genes listed for only part of it)]
(1) 5-Phospho-alpha-D-ribose 1-diphosphate => 1-(5-Phospho-D-ribosyl)-ATP. 1-(5-Phospho-D-ribosyl)-ATP + Diphosphate <=> ATP + 5-Phospho-alpha-D-ribose 1-diphosphate (R01071, EC 2.4.2.17). Catalysed by ATP phosphoribosyltransferase: hisG (V4D30_05200).
(2) 1-(5-Phospho-D-ribosyl)-ATP => Phosphoribosyl-AMP. Reaction R04035. No gene is listed for this step.
(3) Phosphoribosyl-AMP => 5-(5-Phospho-D-ribosylaminoformimino)-1-(5-phosphoribosyl)-imidazole-4-carboxamide. Phosphoribosyl-AMP + H2O <=> 5-(5-Phospho-D-ribosylaminoformimino)-1-(5-phosphoribosyl)-imidazole-4-carboxamide (R04037, EC 3.5.4.19). Catalysed by phosphoribosyl-AMP cyclohydrolase: hisI (V4D30_03440).
(4) 5-(5-Phospho-D-ribosylaminoformimino)-1-(5-phosphoribosyl)-imidazole-4-carboxamide <=> N-(5'-Phospho-D-1'-ribulosylformimino)-5-amino-1-(5''-phospho-D-ribosyl)-4-imidazolecarboxamide (R04640, EC 5.3.1.16). Catalysed by phosphoribosylformimino-5-aminoimidazole carboxamide ribotide isomerase: hisA (V4D30_06300).
(5) N-(5'-Phospho-D-1'-ribulosylformimino)-5-amino-1-(5''-phospho-D-ribosyl)-4-imidazolecarboxamide => D-erythro-1-(Imidazol-4-yl)glycerol 3-phosphate. N-(5'-Phospho-D-1'-ribulosylformimino)-5-amino-1-(5''-phospho-D-ribosyl)-4-imidazolecarboxamide + L-Glutamine <=> D-erythro-1-(Imidazol-4-yl)glycerol 3-phosphate + 1-(5'-Phosphoribosyl)-5-amino-4-imidazolecarboxamide + L-Glutamate (R04558, EC 4.3.2.10). Catalysed by imidazole glycerol-phosphate synthase subunit HisF: hisF (V4D30_06290); imidazole glycerol-phosphate synthase subunit HisH: hisH (V4D30_07495).
(6) D-erythro-1-(Imidazol-4-yl)glycerol 3-phosphate => 3-(Imidazol-4-yl)-2-oxopropyl phosphate. D-erythro-1-(Imidazol-4-yl)glycerol 3-phosphate <=> 3-(Imidazol-4-yl)-2-oxopropyl phosphate + H2O (R03457, EC 4.2.1.19). Catalysed by imidazoleglycerol-phosphate dehydratase: hisB (V4D30_01820).
(7) 3-(Imidazol-4-yl)-2-oxopropyl phosphate => L-Histidinol phosphate. L-Histidinol phosphate + 2-Oxoglutarate <=> 3-(Imidazol-4-yl)-2-oxopropyl phosphate + L-Glutamate (R03243, EC 2.6.1.9). Catalysed by histidinol-phosphate aminotransferase: hisC (V4D30_01825), hisC (V4D30_09280).
(8) L-Histidinol phosphate => L-Histidinol. Reaction R03013. No gene is listed for this step.
(9) L-Histidinol => L-Histidinal. L-Histidinol + NAD+ <=> L-Histidinal + NADH + H+ (R03012, EC 1.1.1.23). Catalysed by histidinol dehydrogenase: hisD (V4D30_05415).
(10) L-Histidinal => L-Histidine. L-Histidinal + H2O + NAD+ <=> L-Histidine + NADH + H+ (R01163, EC 1.1.1.23). Catalysed by histidinol dehydrogenase: hisD.

[Reaction sequence 12 (genes listed for only part of it)]
(1) L-Aspartate => 4-Phospho-L-aspartate. Reaction R00480 (V4D30_08910), as in step 1 of reaction sequence 2.
(2) 4-Phospho-L-aspartate => L-Aspartate 4-semialdehyde. Reaction R02291 (V4D30_08310), as in step 2 of reaction sequence 2.
(3) L-Aspartate 4-semialdehyde => L-Homoserine. L-Homoserine + NAD+ <=> L-Aspartate 4-semialdehyde + NADH + H+ (R01773, EC 1.1.1.3). Catalysed by homoserine dehydrogenase: V4D30_05490. Alternatively: L-Homoserine + NADP+ <=> L-Aspartate 4-semialdehyde + NADPH + H+ (R01775, EC 1.1.1.3). Catalysed by homoserine dehydrogenase: V4D30_05490.
(4) L-Homoserine => O-Succinyl-L-homoserine. Reaction R01777. No gene is listed for this step.
(5) O-Succinyl-L-homoserine => L-Cystathionine. Reaction R03260. No gene is listed for this step.
(6) From the product of step 3: L-Homoserine => O-Phospho-L-homoserine. Reaction R01771. No gene is listed for this step.
(7) O-Phospho-L-homoserine => L-Cystathionine. Reaction R13363. No gene is listed for this step.
(8) L-Cystathionine => L-Homocysteine. Reaction R01286. No gene is listed for this step.
(9) L-Homocysteine => L-Methionine. 5-Methyltetrahydropteroyltri-L-glutamate + L-Homocysteine <=> Tetrahydropteroyltri-L-glutamate + L-Methionine (R04405, EC 2.1.1.14). Catalysed by 5-methyltetrahydropteroyltriglutamate--homocysteine methyltransferase: metE (V4D30_05390).

[Reaction sequence 13]
(1) Chorismate <=> Prephenate (R01715, EC 5.4.99.5). Catalysed by chorismate mutase / prephenate dehydratase: pheA (V4D30_09285).
(2) Prephenate => 3-(4-Hydroxyphenyl)pyruvate. Prephenate + NAD+ <=> 3-(4-Hydroxyphenyl)pyruvate + CO2 + NADH + H+ (R01728, EC 1.3.1.12). Catalysed by prephenate dehydrogenase: V4D30_09270.
(3) 3-(4-Hydroxyphenyl)pyruvate => L-Tyrosine. L-Tyrosine + 2-Oxoglutarate <=> 3-(4-Hydroxyphenyl)pyruvate + L-Glutamate (R00734, EC 2.6.1.1, 2.6.1.9). Catalysed by aspartate aminotransferase: V4D30_08855; histidinol-phosphate aminotransferase: hisC.

[Reaction sequence 14 (genes listed for only part of it)]
(1) Pyruvate => (R)-2-Methylmalate. Reaction R07399. No gene is listed for this step.
(2) (R)-2-Methylmalate => 2-Methylmaleate. (R)-2-Methylmalate <=> 2-Methylmaleate + H2O (R03896, EC 4.2.1.35). Catalysed by 3-isopropylmalate/(R)-2-methylmalate dehydratase large subunit: leuC (V4D30_03960); 3-isopropylmalate/(R)-2-methylmalate dehydratase small subunit: leuD (V4D30_08300).
(3) 2-Methylmaleate => D-erythro-3-Methylmalate. 2-Methylmaleate + H2O <=> D-erythro-3-Methylmalate (R03898, EC 4.2.1.35). Catalysed by 3-isopropylmalate/(R)-2-methylmalate dehydratase large subunit: leuC; 3-isopropylmalate/(R)-2-methylmalate dehydratase small subunit: leuD.
(4) D-erythro-3-Methylmalate => 2-Oxobutanoate. 2-Oxobutanoate + CO2 + NADH + H+ <=> D-erythro-3-Methylmalate + NAD+ (R00994, EC 1.1.1.85). Catalysed by 3-isopropylmalate dehydrogenase: V4D30_08305.

[Reaction sequence 15 (genes listed for only part of it)]
(1) D-Ribulose 5-phosphate + Formaldehyde <=> D-arabino-Hex-3-ulose 6-phosphate. Reaction R05338. No gene is listed for this step.
(2) D-arabino-Hex-3-ulose 6-phosphate <=> D-Fructose 6-phosphate. Reaction R05339. No gene is listed for this step.
(3) D-Fructose 6-phosphate <=> D-Fructose 1,6-bisphosphate. ATP + D-Fructose 6-phosphate <=> ADP + D-Fructose 1,6-bisphosphate (R00756, EC 2.7.1.11). Catalysed by ATP-dependent phosphofructokinase / diphosphate-dependent phosphofructokinase: pfp (V4D30_06340).
(4) D-Fructose 1,6-bisphosphate <=> D-Glyceraldehyde 3-phosphate. D-Fructose 1,6-bisphosphate <=> Glycerone phosphate + D-Glyceraldehyde 3-phosphate (R01068, EC 4.1.2.13). Catalysed by fructose-bisphosphate aldolase, class II: V4D30_06355.

[Further reactions]
  N-Succinyl-2-L-amino-6-oxoheptanedioate => N-Succinyl-LL-2,6-diaminoheptanedioate. N-Succinyl-LL-2,6-diaminoheptanedioate + 2-Oxoglutarate <=> N-Succinyl-2-L-amino-6-oxoheptanedioate + L-Glutamate (R04475, EC 2.6.1.17). Catalysed by acetylornithine/N-succinyldiaminopimelate aminotransferase: V4D30_00215.
  L-Methionine => S-Adenosyl-L-methionine. Orthophosphate + Diphosphate + S-Adenosyl-L-methionine <=> ATP + L-Methionine + H2O (R00177, EC 2.5.1.6). Catalysed by S-adenosylmethionine synthetase: metK (V4D30_08315).
  O-Phospho-L-homoserine => L-Threonine. O-Phospho-L-homoserine + H2O <=> L-Threonine + Orthophosphate (R01466, EC 4.2.3.1). Catalysed by threonine synthase: thrC (V4D30_08425), V4D30_08440.
  3-Phospho-D-glycerate <=> 3-Phosphonooxypyruvate. 3-Phospho-D-glycerate + NAD+ <=> 3-Phosphonooxypyruvate + NADH + H+ (R01513, EC 1.1.1.95). Catalysed by D-3-phosphoglycerate dehydrogenase / 2-oxoglutarate reductase: serA (V4D30_03590).
  Prephenate => Phenylpyruvate. Prephenate <=> Phenylpyruvate + H2O + CO2 (R01373, EC 4.2.1.51). Catalysed by chorismate mutase / prephenate dehydratase: pheA.
  Phenylpyruvate => L-Phenylalanine. L-Phenylalanine + 2-Oxoglutarate <=> Phenylpyruvate + L-Glutamate (R00694, EC 2.6.1.1, 2.6.1.9). Catalysed by aspartate aminotransferase: V4D30_08855; histidinol-phosphate aminotransferase: hisC.
  L-Arogenate => L-Phenylalanine. L-Arogenate <=> L-Phenylalanine + H2O + CO2 (R00691, EC 4.2.1.51). Catalysed by chorismate mutase / prephenate dehydratase: pheA.
  D-Ribose 5-phosphate => 5-Phospho-alpha-D-ribose 1-diphosphate. ATP + D-Ribose 5-phosphate <=> AMP + 5-Phospho-alpha-D-ribose 1-diphosphate (R01049, EC 2.7.6.1). Catalysed by ribose-phosphate pyrophosphokinase: V4D30_05090.
  Pyruvate => Oxaloacetate. ATP + Pyruvate + HCO3- <=> ADP + Orthophosphate + Oxaloacetate (R00344, EC 6.4.1.1). Catalysed by pyruvate carboxylase subunit A: V4D30_09390; pyruvate carboxylase subunit B: oadA (V4D30_09395).
  3-Methyl-2-oxobutanoic acid => alpha-Isopropylmalate. alpha-Isopropylmalate + CoA <=> Acetyl-CoA + 3-Methyl-2-oxobutanoic acid + H2O (R01213, EC 2.3.3.13). Catalysed by 2-isopropylmalate synthase: V4D30_01890, cimA (V4D30_03435).
  alpha-Isopropylmalate => (2R,3S)-3-Isopropylmalate. (2R,3S)-3-Isopropylmalate <=> alpha-Isopropylmalate (R10170, EC 4.2.1.33). Catalysed by 3-isopropylmalate/(R)-2-methylmalate dehydratase large subunit: leuC; 3-isopropylmalate/(R)-2-methylmalate dehydratase small subunit: leuD.
  (2R,3S)-3-Isopropylmalate => 4-Methyl-2-oxopentanoate. (2R,3S)-3-Isopropylmalate + NAD+ <=> 4-Methyl-2-oxopentanoate + CO2 + NADH + H+ (R10052, EC 1.1.1.85). Catalysed by 3-isopropylmalate dehydrogenase: V4D30_08305.
  L-Aspartate <=> Oxaloacetate. L-Aspartate + 2-Oxoglutarate <=> Oxaloacetate + L-Glutamate (R00355, EC 2.6.1.1). Catalysed by aspartate aminotransferase: V4D30_08855.
  L-Aspartate => L-Asparagine. ATP + L-Aspartate + L-Glutamine + H2O <=> AMP + Diphosphate + L-Asparagine + L-Glutamate (R00578, EC 6.3.5.4). Catalysed by asparagine synthase (glutamine-hydrolysing): asnB (V4D30_01280).
  L-Glutamate => L-Glutamine. ATP + L-Glutamate + Ammonia <=> ADP + Orthophosphate + L-Glutamine (R00253, EC 6.3.1.2). Catalysed by glutamine synthetase: glnA (V4D30_08400).
  L-Glutamine => L-Glutamate. 2 L-Glutamate + NADP+ <=> L-Glutamine + 2-Oxoglutarate + NADPH + H+ (R00114, EC 1.4.1.13). Catalysed by glutamate synthase (NADPH) large chain: V4D30_08390.
  Glycine <=> L-Serine. 5,10-Methylenetetrahydrofolate + Glycine + H2O <=> Tetrahydrofolate + L-Serine (R00945, EC 2.1.2.1). Catalysed by glycine hydroxymethyltransferase: glyA (V4D30_09945).
  (S)-1-Pyrroline-5-carboxylate => L-Proline. L-Proline + NAD+ <=> (S)-1-Pyrroline-5-carboxylate + NADH + H+ (R01248, EC 1.5.1.2). Catalysed by pyrroline-5-carboxylate reductase: proC.
  O-Acetyl-L-serine => S-Sulfo-L-cysteine. O-Acetyl-L-serine + Thiosulfate <=> S-Sulfo-L-cysteine + Acetate (R03132, EC 2.5.1.144). Catalysed by S-sulfo-L-cysteine synthase (O-acetyl-L-serine-dependent): V4D30_01810.
  L-Histidinol => L-Histidine. L-Histidinol + 2 NAD+ + H2O <=> L-Histidine + 2 NADH + 2 H+ (R01158, EC 1.1.1.23). Catalysed by histidinol dehydrogenase: hisD.
  L-Leucine <=> 4-Methyl-2-oxopentanoate. L-Leucine + 2-Oxoglutarate <=> 4-Methyl-2-oxopentanoate + L-Glutamate (R01090, EC 2.6.1.42). Catalysed by branched-chain amino acid aminotransferase: V4D30_02705.

The pathway described above: Biosynthesis of amino acids - Thermodesulfovibrio autotrophicus
KEGG pathway taut01230
Class: Pathway map

[Modules complete in this genome]
  Lysine biosynthesis, DAP aminotransferase pathway, aspartate => lysine (M00527)
  Valine/isoleucine biosynthesis, pyruvate => valine / 2-oxobutanoate => isoleucine (M00019)
  Shikimate pathway, phosphoenolpyruvate + erythrose-4P => chorismate (M00022)
  Tryptophan biosynthesis, chorismate => tryptophan (M00023)
  Ornithine biosynthesis, glutamate => ornithine (M00028)
  Citrate cycle, first carbon oxidation, oxaloacetate => 2-oxoglutarate (M00010)
  Glycolysis, core module involving three-carbon compounds (M00002)
  PRPP biosynthesis, ribose-5P => PRPP (M00005)
  Pentose phosphate pathway, non-oxidative phase, fructose-6P => ribose-5P (M00007)
  Proline biosynthesis, glutamate => proline (M00015)
  Leucine biosynthesis, 2-oxoisovalerate => 2-oxoisocaproate (M00432)
  Arginine biosynthesis, ornithine => arginine (M00844)
